Model Exported from COBRA Toolbox (emilpaulitz/PCM): MetaCyc:Rubisco shunt
Organism: an organism or community that the file does not name
8 reactions and 16 genes.

reaction | equation | compartment | EC | gene rule | PMID
2-phospho-D-glycerate hydro-lyase (phosphoenolpyruvate-forming) | 2-Phosphoglycerate <-> H2O, water + Phosphoenolpyruvate | chloroplast | 4.2.1.11 | ATBur_0_1G66150 | -
RuBisCO | H2O, water + CO2, carbon dioxide + Ribulose 1,5-bisphosphate -> 2 H+, proton + 2 3-Phosphoglycerate + rubisco carboxylation/oxygenation constraint | chloroplast | 4.1.1.39 | (ATBur_0_1G59650 and AtCg00490) or (ATBur_0_5G38070 and AtCg00490) or (ATBur_0_5G38080 and AtCg00490) or (ATBur_0_5G38090 and AtCg00490) | -
D-Fructose 6-phosphate:D-glyceraldehyde-3-phosphate glycolaldehyde transferase | D-Fructose 6-phosphate + Glyceraldehyde 3-phosphate <-> 2 H+, proton + Xylulose 5-phosphate + Erythrose 4-phosphate | chloroplast | 2.2.1.1 | ATBur_0_2G44000 or ATBur_0_3G55600 | -
sedoheptulose-7-phosphate:D-glyceraldehyde-3-phosphate glyceronetransferase | 2 H+, proton + Glyceraldehyde 3-phosphate + Sedoheptulose 7-phosphate <-> D-Fructose 6-phosphate + Erythrose 4-phosphate | chloroplast | 2.2.1.2 | ATBur_0_5G21330 | -
Pyr kinase | Adenosine 5-diphosphate + Phosphoenolpyruvate + H+, proton -> Adenosine 5-triphosphate + Pyruvate | chloroplast | 2.7.1.40 | (ATBur_0_1G38820 and ATBur_0_3G32200) or (ATBur_0_3G32200 and ATBur_0_5G51800) | -
Ru5P kinase | Adenosine 5-triphosphate + Ribulose 5-phosphate -> Adenosine 5-diphosphate + H+, proton + Ribulose 1,5-bisphosphate | chloroplast | 2.7.1.19 | ATBur_0_1G38440 | -
D-Ribulose-5-phosphate 3-epimerase | Ribulose 5-phosphate <-> Xylulose 5-phosphate | chloroplast | 5.1.3.1 | ATBur_0_5G60140 | -
D-phosphoglycerate 2,3-phosphomutase | 2-Phosphoglycerate <-> 3-Phosphoglycerate | chloroplast | 5.4.2.11, 5.4.2.12 | ATBur_0_1G30440 or ATBur_0_1G69980 | -